One subsystem of AGORA2 Salmonella enterica subsp enterica serovar Agona str 30 H 04, a genome-scale metabolic model of Salmonella enterica subsp enterica serovar Agona str 30 H 04, version 2.01: 434 reactions (part 1 of 2).

1. (S)-propane-1,2-diol diffusion extracellular to periplasm
   (S)-propane-1,2-diol [extracellular space] ⇌ (S)-propane-1,2-diol [periplasm]

2. S-Propane-1,2-diol facilitated transport, periplasmatic
   (S)-propane-1,2-diol [periplasm] ⇌ (S)-propane-1,2-diol [cytosol]

3. 1,5-Diaminopentane diffusion extracellular to periplasm
   1,5-Diaminopentane [extracellular space] ⇌ 1,5-Diaminopentane [periplasm]

4. Lysine/Cadaverine antiporter, periplasmatic
   1,5-Diaminopentane [cytosol] + H+ [periplasm] + L-lysine [periplasm] ⇌ 1,5-Diaminopentane [periplasm] + H+ [cytosol] + L-lysine [cytosol]

5. L-lysine reversible transport via proton symport, periplasmatic
   H+ [periplasm] + L-lysine [periplasm] ⇌ H+ [cytosol] + L-lysine [cytosol]

6. L-lysine transport out via proton antiport (cytoplasm to extracellular), periplasmatic
   H+ [periplasm] + L-lysine [cytosol] → H+ [cytosol] + L-lysine [periplasm]

7. L-lysine diffusion extracellular to periplasm
   L-lysine [extracellular space] ⇌ L-lysine [periplasm]

8. 1,5-Diaminopentane (cadaverine) export, periplasmatic
   1,5-Diaminopentane [cytosol] → 1,5-Diaminopentane [periplasm]

9. 2-Dehydro-3-deoxy-D-gluconate diffusion extracellular to periplasm
   2-Dehydro-3-deoxy-D-gluconate [extracellular space] ⇌ 2-Dehydro-3-deoxy-D-gluconate [periplasm]

10. 2-dehydro-3-deoxy-D-gluconate transport via proton symport, reversible, periplasmatic
   2-Dehydro-3-deoxy-D-gluconate [periplasm] + H+ [periplasm] ⇌ 2-Dehydro-3-deoxy-D-gluconate [cytosol] + H+ [cytosol]

11. 2-Demethylmenaquinone 8 diffusion extracellular to periplasm
   2-Demethylmenaquinone 8 [extracellular space] ⇌ 2-Demethylmenaquinone 8 [periplasm]

12. 2-Demethylmenaquinone 8 uptake via ABC transporter, periplasmatic
   2-Demethylmenaquinone 8 [periplasm] + ATP [cytosol] + H2O [cytosol] → 2-Demethylmenaquinone 8 [cytosol] + ADP [cytosol] + H+ [cytosol] + phosphate [cytosol]

13. (3,4-dihydroxyphenyl)acetate diffusion extracellular to periplasm
   (3,4-dihydroxyphenyl)acetate [extracellular space] ⇌ (3,4-dihydroxyphenyl)acetate [periplasm]

14. (3,4-dihydroxyphenyl)acetate transport in via proton symport reversible, periplasmatic
   (3,4-dihydroxyphenyl)acetate [periplasm] + H+ [periplasm] ⇌ (3,4-dihydroxyphenyl)acetate [cytosol] + H+ [cytosol]

15. L-dopa diffusion extracellular to periplasm
   L-dopa [extracellular space] ⇌ L-dopa [periplasm]

16. L-Dopa/Dopamine antiport, periplasmatic
   L-dopa [periplasm] + Dopamine [cytosol] ⇌ L-dopa [cytosol] + Dopamine [periplasm]

17. Dopamine diffusion extracellular to periplasm
   Dopamine [extracellular space] ⇌ Dopamine [periplasm]

18. 3-Hydroxyphenylacetate diffusion extracellular to periplasm
   3-Hydroxyphenylacetate [extracellular space] ⇌ 3-Hydroxyphenylacetate [periplasm]

19. 3-Hydroxyphenylacetate transport in via proton symport reversible, periplasmatic
   3-Hydroxyphenylacetate [periplasm] + H+ [periplasm] ⇌ 3-Hydroxyphenylacetate [cytosol] + H+ [cytosol]

20. 4-Aminobutanoate diffusion extracellular to periplasm
   4-Aminobutanoate [extracellular space] ⇌ 4-Aminobutanoate [periplasm]

21. Transport of 4-Aminobutyrate  via Proton Symport, Reversible, periplasmatic
   4-Aminobutanoate [periplasm] + H+ [periplasm] ⇌ 4-Aminobutanoate [cytosol] + H+ [cytosol]

22. 5-aminosalicylic acid (Mesalamine) diffusion extracellular to periplasm
   5-Aminosalicylic Acid (Mesalamine) [extracellular space] ⇌ 5-Aminosalicylic Acid (Mesalamine) [periplasm]

23. 5-aminosalicylic acid permease, periplasmatic
   5-Aminosalicylic Acid (Mesalamine) [periplasm] ⇌ 5-Aminosalicylic Acid (Mesalamine) [cytosol]

24. 5-Fluorouracil diffusion extracellular to periplasm
   5-Fluorouracil [extracellular space] ⇌ 5-Fluorouracil [periplasm]

25. 5-Fluorouracil transport via Faciliated Diffusion, periplasmatic
   5-Fluorouracil [periplasm] ⇌ 5-Fluorouracil [cytosol]

26. 7-Aminoclonazepam diffusion extracellular to periplasm
   7-Aminoclonazepam [extracellular space] ⇌ 7-Aminoclonazepam [periplasm]

27. N-Acetyl-5-Aminosalicylic Acid permease, periplasmatic
   N-Acetyl-5-Aminosalicylic Acid [cytosol] ⇌ N-Acetyl-5-Aminosalicylic Acid [periplasm]

28. N-Acetyl-5-Aminosalicylic Acid diffusion extracellular to periplasm
   N-Acetyl-5-Aminosalicylic Acid [extracellular space] ⇌ N-Acetyl-5-Aminosalicylic Acid [periplasm]

29. acetaldehyde diffusion extracellular to periplasm
   Acetaldehyde [extracellular space] ⇌ Acetaldehyde [periplasm]

30. Acetaldehyde Reversible Transport, periplasmatic
   Acetaldehyde [periplasm] ⇌ Acetaldehyde [cytosol]

31. N-acetyl-D-glucosamine diffusion extracellular to periplasm
   N-acetyl-D-glucosamine [extracellular space] ⇌ N-acetyl-D-glucosamine [periplasm]

32. N-acetylglucosamine transport via proton symport irreversible, periplasmatic
   N-acetyl-D-glucosamine [periplasm] + H+ [periplasm] → N-acetyl-D-glucosamine [cytosol] + H+ [cytosol]

33. N-Acetyl-D-glucosamine transport via PEP:Pyr PTS, periplasmatic
   N-acetyl-D-glucosamine [periplasm] + Phosphoenolpyruvate [cytosol] → N-acetyl-D-glucosamine 6-phosphate(2-) [cytosol] + Pyruvate [cytosol]

34. Transport of Pyruvate Reversible via Proton Symport, periplasmatic
   H+ [periplasm] + Pyruvate [periplasm] ⇌ H+ [cytosol] + Pyruvate [cytosol]

35. N-Acetylisoniazid permease, periplasmatic
   N-Acetylisoniazid [cytosol] ⇌ N-Acetylisoniazid [periplasm]

36. N-Acetylisoniazid diffusion extracellular to periplasm
   N-Acetylisoniazid [extracellular space] ⇌ N-Acetylisoniazid [periplasm]

37. N-acetylneuraminate diffusion extracellular to periplasm
   N-acetylneuraminate [extracellular space] ⇌ N-acetylneuraminate [periplasm]

38. N-acetylneuraminic acid uptake via ABC transporter, periplasmatic
   N-acetylneuraminate [periplasm] + ATP [cytosol] + H2O [cytosol] → N-acetylneuraminate [cytosol] + ADP [cytosol] + H+ [cytosol] + phosphate [cytosol]

39. acetate diffusion extracellular to periplasm
   Acetate [extracellular space] ⇌ Acetate [periplasm]

40. acetate transporter, periplasmatic
   Acetate [periplasm] ⇌ Acetate [cytosol]

41. Adenine diffusion extracellular to periplasm
   Adenine [extracellular space] ⇌ Adenine [periplasm]

42. Adenosine diffusion extracellular to periplasm
   Adenosine [extracellular space] ⇌ Adenosine [periplasm]

43. Adenosine Transport Cnt3, periplasmatic
   Adenosine [periplasm] + H+ [periplasm] ⇌ Adenosine [cytosol] + H+ [cytosol]

44. Adenosylcobalamin diffusion extracellular to periplasm
   Adenosylcobalamin [extracellular space] ⇌ Adenosylcobalamin [periplasm]

45. 2-Oxoglutarate diffusion extracellular to periplasm
   2-Oxoglutarate [extracellular space] ⇌ 2-Oxoglutarate [periplasm]

46. 2-oxoglutarate reversible transport via symport, periplasmatic
   2-Oxoglutarate [periplasm] + H+ [periplasm] ⇌ 2-Oxoglutarate [cytosol] + H+ [cytosol]

47. L-alanyl-L-aspartate diffusion extracellular to periplasm
   L-alanyl-L-aspartate [extracellular space] ⇌ L-alanyl-L-aspartate [periplasm]

48. L-alanyl-L-aspartate transport via ABC system, periplasmatic
   L-alanyl-L-aspartate [periplasm] + ATP [cytosol] + H2O [cytosol] → ADP [cytosol] + L-alanyl-L-aspartate [cytosol] + H+ [cytosol] + phosphate [cytosol]

49. L-alanyl-L-glutamine diffusion extracellular to periplasm
   L-alanyl-L-glutamine [extracellular space] ⇌ L-alanyl-L-glutamine [periplasm]

50. L-alanyl-L-glutamine transport via ABC system, periplasmatic
   L-alanyl-L-glutamine [periplasm] + ATP [cytosol] + H2O [cytosol] → ADP [cytosol] + L-alanyl-L-glutamine [cytosol] + H+ [cytosol] + phosphate [cytosol]

51. L-alanyl-L-glutamate diffusion extracellular to periplasm
   L-alanyl-L-glutamate [extracellular space] ⇌ L-alanyl-L-glutamate [periplasm]

52. L-alanyl-L-glutamate transport via ABC system, periplasmatic
   L-alanyl-L-glutamate [periplasm] + ATP [cytosol] + H2O [cytosol] → ADP [cytosol] + L-alanyl-L-glutamate [cytosol] + H+ [cytosol] + phosphate [cytosol]

53. L-alanylglycine diffusion extracellular to periplasm
   L-alanylglycine [extracellular space] ⇌ L-alanylglycine [periplasm]

54. L-alanylglycine transport via ABC system, periplasmatic
   L-alanylglycine [periplasm] + ATP [cytosol] + H2O [cytosol] → ADP [cytosol] + L-alanylglycine [cytosol] + H+ [cytosol] + phosphate [cytosol]

55. L-alanyl-L-histidine diffusion extracellular to periplasm
   L-alanyl-L-histidine [extracellular space] ⇌ L-alanyl-L-histidine [periplasm]

56. L-alanyl-L-histidine transport via ABC system, periplasmatic
   L-alanyl-L-histidine [periplasm] + ATP [cytosol] + H2O [cytosol] → ADP [cytosol] + L-alanyl-L-histidine [cytosol] + H+ [cytosol] + phosphate [cytosol]

57. L-alanyl-L-leucine diffusion extracellular to periplasm
   L-alanyl-L-leucine [extracellular space] ⇌ L-alanyl-L-leucine [periplasm]

58. L-alanyl-L-leucine transport via ABC system, periplasmatic
   L-alanyl-L-leucine [periplasm] + ATP [cytosol] + H2O [cytosol] → ADP [cytosol] + L-alanyl-L-leucine [cytosol] + H+ [cytosol] + phosphate [cytosol]

59. L-alanyl-L-threonine diffusion extracellular to periplasm
   L-alanyl-L-threonine [extracellular space] ⇌ L-alanyl-L-threonine [periplasm]

60. L-alanyl-L-threonine transport via ABC system, periplasmatic
   L-alanyl-L-threonine [periplasm] + ATP [cytosol] + H2O [cytosol] → ADP [cytosol] + L-alanyl-L-threonine [cytosol] + H+ [cytosol] + phosphate [cytosol]

61. D-alanine diffusion extracellular to periplasm
   D-alanine [extracellular space] ⇌ D-alanine [periplasm]

62. D-Alanine Transport via Proton Symport, periplasmatic
   D-alanine [periplasm] + H+ [periplasm] ⇌ D-alanine [cytosol] + H+ [cytosol]

63. L-alanine diffusion extracellular to periplasm
   L-alanine [extracellular space] ⇌ L-alanine [periplasm]

64. Transport of Alanine via Pat4, periplasmatic
   L-alanine [periplasm] ⇌ L-alanine [cytosol]

65. L-alanine transport in via proton symport, periplasmatic
   L-alanine [periplasm] + H+ [periplasm] → L-alanine [cytosol] + H+ [cytosol]

66. Allantoin diffusion extracellular to periplasm
   Allantoin [extracellular space] ⇌ Allantoin [periplasm]

67. Allatoin transport in via proton symport, periplasmatic
   Allantoin [periplasm] + H+ [periplasm] ⇌ Allantoin [cytosol] + H+ [cytosol]

68. 7-Amino Nitrozepam diffusion extracellular to periplasm
   7-Amino Nitrozepam [extracellular space] ⇌ 7-Amino Nitrozepam [periplasm]

69. Arabinotriose diffusion extracellular to periplasm
   Arabinotriose [extracellular space] ⇌ Arabinotriose [periplasm]

70. L-arabinose diffusion extracellular to periplasm
   L-arabinose [extracellular space] ⇌ L-arabinose [periplasm]

71. L-arabinose transport via ABC system, periplasmatic, EC 3.6.3.17
   L-arabinose [periplasm] + ATP [cytosol] + H2O [cytosol] → ADP [cytosol] + L-arabinose [cytosol] + H+ [cytosol] + phosphate [cytosol]

72. Arbutin diffusion extracellular to periplasm
   Arbutin [extracellular space] ⇌ Arbutin [periplasm]

73. arbutin transport via PEP:Pyr PTS, periplasmatic
   Arbutin [periplasm] + Phosphoenolpyruvate [cytosol] → Arbutin 6-phosphate [cytosol] + Pyruvate [cytosol]

74. L-arginine diffusion extracellular to periplasm
   L-arginine [extracellular space] ⇌ L-arginine [periplasm]

75. Y+Lat2 Utilized Transport, periplasmatic
   L-arginine [periplasm] + Ornithine [cytosol] ⇌ L-arginine [cytosol] + Ornithine [periplasm]

76. ornithine transport via ABC system, periplasmatic, EC 3.6.3.21
   ATP [cytosol] + H2O [cytosol] + Ornithine [periplasm] → ADP [cytosol] + H+ [cytosol] + Ornithine [cytosol] + phosphate [cytosol]

77. orntithine reversible transport in via proton symport, periplasmatic
   H+ [periplasm] + Ornithine [periplasm] ⇌ H+ [cytosol] + Ornithine [cytosol]

78. putrescine/ornithine antiporter, periplasmatic
   Ornithine [cytosol] + Putrescine [periplasm] ⇌ Ornithine [periplasm] + Putrescine [cytosol]

79. Ornithine diffusion extracellular to periplasm
   Ornithine [extracellular space] ⇌ Ornithine [periplasm]

80. L-aspartate diffusion extracellular to periplasm
   L-aspartate [extracellular space] ⇌ L-aspartate [periplasm]

81. L-aspartate transport via ABC system, periplasmatic, EC 3.6.3.21
   L-aspartate [periplasm] + ATP [cytosol] + H2O [cytosol] → ADP [cytosol] + L-aspartate [cytosol] + H+ [cytosol] + phosphate [cytosol]

82. Aspartate transport via proton symport (2 H) irreversible, periplasmatic
   L-aspartate [periplasm] + 2 H+ [periplasm] → L-aspartate [cytosol] + 2 H+ [cytosol]

83. L-asparate transport via proton symport (3 H), periplasmatic
   L-aspartate [periplasm] + 3 H+ [periplasm] → L-aspartate [cytosol] + 3 H+ [cytosol]

84. Benzamide transport via proton symport, periplasm
   Benzamide [periplasm] + H+ [periplasm] ⇌ Benzamide [cytosol] + H+ [cytosol]

85. beta-glucuronidase reaction product export Benzoate, periplasmatic
   benzoate [cytosol] → benzoate [periplasm]

86. benzoate diffusion extracellular to periplasm
   benzoate [extracellular space] ⇌ benzoate [periplasm]

87. chenodeoxycholate diffusion extracellular to periplasm
   chenodeoxycholate [extracellular space] ⇌ chenodeoxycholate [periplasm]

88. calcium(2+) diffusion extracellular to periplasm, EC 3.6.3.8
   calcium(2+) [extracellular space] ⇌ calcium(2+) [periplasm]

89. Calcium transport via proton antiport, irreversible, periplasmatic
   calcium(2+) [periplasm] + H+ [cytosol] → calcium(2+) [cytosol] + H+ [periplasm]

90. Cob(I)alamin diffusion extracellular to periplasm
   Cob(I)alamin [extracellular space] ⇌ Cob(I)alamin [periplasm]

91. Cob(1)alamin transport via ABC system, periplasmatic, EC 3.6.3.33
   ATP [cytosol] + Cob(I)alamin [periplasm] + H2O [cytosol] → ADP [cytosol] + Cob(I)alamin [cytosol] + H+ [cytosol] + phosphate [cytosol]

92. Cobalamin secretion, periplasmatic
   Cob(I)alamin [cytosol] → Cob(I)alamin [periplasm]

93. Cob(II)alamin diffusion extracellular to periplasm
   Cob(II)alamin [extracellular space] ⇌ Cob(II)alamin [periplasm]

94. Cob(II)alamin transport via ABC system, periplasmatic
   ATP [cytosol] + Cob(II)alamin [periplasm] + H2O [cytosol] → ADP [cytosol] + Cob(II)alamin [cytosol] + H+ [cytosol] + phosphate [cytosol]

95. Release of B12 by SIMPle Diffusion, periplasmatic
   Adenosylcobalamin [cytosol] → Adenosylcobalamin [periplasm]

96. cadmium transport out via ABC system, periplasmatic
   ATP [cytosol] + Cadmium [cytosol] + H2O [cytosol] → ADP [cytosol] + Cadmium [periplasm] + H+ [cytosol] + phosphate [cytosol]

97. Cadmium diffusion extracellular to periplasm
   Cadmium [extracellular space] ⇌ Cadmium [periplasm]

98. L-cysteinylglycine diffusion extracellular to periplasm
   L-cysteinylglycine [extracellular space] ⇌ L-cysteinylglycine [periplasm]

99. L-cysteinylglycine transport via ABC system, periplasmatic
   ATP [cytosol] + L-cysteinylglycine [periplasm] + H2O [cytosol] → ADP [cytosol] + L-cysteinylglycine [cytosol] + H+ [cytosol] + phosphate [cytosol]

100. Chloramphenicol diffusion extracellular to periplasm
   Chloramphenicol [extracellular space] ⇌ Chloramphenicol [periplasm]

101. Cholate diffusion extracellular to periplasm
   Cholate [extracellular space] ⇌ Cholate [periplasm]

102. Citrate diffusion extracellular to periplasm
   Citrate [extracellular space] ⇌ Citrate [periplasm]

103. citrate transport in via proton symport, periplasmatic
   Citrate [periplasm] + H+ [periplasm] → Citrate [cytosol] + H+ [cytosol]

104. Citrate transport via succinate antiport, periplasmatic
   Citrate [periplasm] + Succinate [cytosol] ⇌ Citrate [cytosol] + Succinate [periplasm]

105. succinate transport via proton symport (2 H), periplasmatic
   2 H+ [periplasm] + Succinate [periplasm] → 2 H+ [cytosol] + Succinate [cytosol]

106. Succinate transport via diffusion, periplasmatic
   Succinate [cytosol] ⇌ Succinate [periplasm]

107. Succintate transport via proton symport (3 H), periplasmatic
   3 H+ [periplasm] + Succinate [periplasm] → 3 H+ [cytosol] + Succinate [cytosol]

108. Succinate diffusion extracellular to periplasm
   Succinate [extracellular space] ⇌ Succinate [periplasm]

109. Chloride diffusion extracellular to periplasm
   Chloride [extracellular space] ⇌ Chloride [periplasm]

110. Major Facilitator(MFS) TCDB:2.A.1.14.6, periplasmatic
   Chloride [periplasm] ⇌ Chloride [cytosol]

111. carbon dioxide diffusion extracellular to periplasm
   CO2 [extracellular space] ⇌ CO2 [periplasm]

112. CO2 Transporter via Diffusion, periplasmatic
   CO2 [periplasm] ⇌ CO2 [cytosol]

113. Co2+ diffusion extracellular to periplasm
   Co2+ [extracellular space] ⇌ Co2+ [periplasm]

114. cobalt transport in/out via permease (no H+), periplasmatic
   Co2+ [cytosol] ⇌ Co2+ [periplasm]

115. L-Carnitine diffusion extracellular to periplasm
   L-Carnitine [extracellular space] ⇌ L-Carnitine [periplasm]

116. Carnitine/butyrobetaine antiporter, periplasmatic
   L-Carnitine [periplasm] + gamma-butyrobetaine [cytosol] ⇌ L-Carnitine [cytosol] + gamma-butyrobetaine [periplasm]

117. gamma-butyrobetaine diffusion extracellular to periplasm
   gamma-butyrobetaine [extracellular space] ⇌ gamma-butyrobetaine [periplasm]

118. cytosine diffusion extracellular to periplasm
   cytosine [extracellular space] ⇌ cytosine [periplasm]

119. cytosine transport in via proton symport, periplasmatic
   cytosine [periplasm] + H+ [periplasm] → cytosine [cytosol] + H+ [cytosol]

120. crotonobetaine diffusion extracellular to periplasm
   crotonobetaine [extracellular space] ⇌ crotonobetaine [periplasm]

121. Crotonobetaine transport, periplasmatic
   crotonobetaine [cytosol] → crotonobetaine [periplasm]

122. Cu2+ diffusion extracellular to periplasm
   Cu2+ [extracellular space] ⇌ Cu2+ [periplasm]

123. Copper transport via ABC system, periplasmatic
   ATP [cytosol] + Cu2+ [periplasm] + H2O [cytosol] → ADP [cytosol] + Cu2+ [cytosol] + H+ [cytosol] + phosphate [cytosol]

124. Copper export via ATPase, periplasmatic
   ATP [cytosol] + Cu2+ [cytosol] + H2O [cytosol] → ADP [cytosol] + Cu2+ [periplasm] + H+ [cytosol] + phosphate [cytosol]

125. L-cysteine diffusion extracellular to periplasm
   L-cysteine [extracellular space] ⇌ L-cysteine [periplasm]

126. L-cysteine reversible transport via proton symport, periplasmatic
   L-cysteine [periplasm] + H+ [periplasm] ⇌ L-cysteine [cytosol] + H+ [cytosol]

127. Cytidine diffusion extracellular to periplasm
   Cytidine [extracellular space] ⇌ Cytidine [periplasm]

128. Cytidine Transport in via Proton Symport, Reversible, periplasmatic
   Cytidine [periplasm] + H+ [periplasm] ⇌ Cytidine [cytosol] + H+ [cytosol]

129. Clonazepam diffusion extracellular to periplasm
   Clonazepam [extracellular space] ⇌ Clonazepam [periplasm]

130. 2-deoxyadenosine diffusion extracellular to periplasm
   2-deoxyadenosine [extracellular space] ⇌ 2-deoxyadenosine [periplasm]

131. deoxyadenosine transport in via proton symport reversible, periplasmatic
   2-deoxyadenosine [periplasm] + H+ [periplasm] ⇌ 2-deoxyadenosine [cytosol] + H+ [cytosol]

132. deoxycholic acid diffusion extracellular to periplasm
   deoxycholic acid [extracellular space] ⇌ deoxycholic acid [periplasm]

133. Deoxycytidine diffusion extracellular to periplasm
   Deoxycytidine [extracellular space] ⇌ Deoxycytidine [periplasm]

134. deoxycytidine transport in via proton symport reversible, periplasmatic
   Deoxycytidine [periplasm] + H+ [periplasm] ⇌ Deoxycytidine [cytosol] + H+ [cytosol]

135. Gemcitabine diffusion extracellular to periplasm
   Gemcitabine [extracellular space] ⇌ Gemcitabine [periplasm]

136. Cytidine Deaminase (Gemcitabine), periplasmatic
   Gemcitabine + H2O + H+ → 2,2-Difluorodeoxyuridine + Ammonium  (periplasm)

137. 2,2-Difluorodeoxyuridine diffusion extracellular to periplasm
   2,2-Difluorodeoxyuridine [extracellular space] ⇌ 2,2-Difluorodeoxyuridine [periplasm]

138. glycochenodeoxycholate diffusion extracellular to periplasm
   glycochenodeoxycholate [extracellular space] ⇌ glycochenodeoxycholate [periplasm]

139. Deoxyguanosine diffusion extracellular to periplasm
   Deoxyguanosine [extracellular space] ⇌ Deoxyguanosine [periplasm]

140. deoxyguanosine transport in via proton symport, periplasmatic
   Deoxyguanosine [periplasm] + H+ [periplasm] → Deoxyguanosine [cytosol] + H+ [cytosol]

141. Deoxyinosine diffusion extracellular to periplasm
   Deoxyinosine [extracellular space] ⇌ Deoxyinosine [periplasm]

142. deoxyinosine transport in via proton symport, periplasmatic
   Deoxyinosine [periplasm] + H+ [periplasm] → Deoxyinosine [cytosol] + H+ [cytosol]

143. Dimethyl sulfoxide diffusion extracellular to periplasm
   Dimethyl sulfoxide [extracellular space] ⇌ Dimethyl sulfoxide [periplasm]

144. Dimethyl sulfide diffusion extracellular to periplasm
   Dimethyl sulfide [extracellular space] ⇌ Dimethyl sulfide [periplasm]

145. 2-deoxy-D-ribose diffusion extracellular to periplasm
   2-deoxy-D-ribose [extracellular space] ⇌ 2-deoxy-D-ribose [periplasm]

146. Deoxyribose transport via ABC system, periplasmatic
   ATP [cytosol] + 2-deoxy-D-ribose [periplasm] + H2O [cytosol] → ADP [cytosol] + 2-deoxy-D-ribose [cytosol] + H+ [cytosol] + phosphate [cytosol]

147. Deoxyuridine diffusion extracellular to periplasm
   Deoxyuridine [extracellular space] ⇌ Deoxyuridine [periplasm]

148. deoxyuridine transport in via proton symport, periplasmatic
   Deoxyuridine [periplasm] + H+ [periplasm] → Deoxyuridine [cytosol] + H+ [cytosol]

149. etha[c] diffusion extracellular to periplasm
   Ethanolamine [extracellular space] ⇌ Ethanolamine [periplasm]

150. Ethanolamine transport in via proton symport, periplasmatic
   Ethanolamine [periplasm] + H+ [periplasm] → Ethanolamine [cytosol] + H+ [cytosol]

151. ethanol diffusion extracellular to periplasm
   Ethanol [extracellular space] ⇌ Ethanol [periplasm]

152. ethanol reversible transport via proton symport, periplasmatic
   Ethanol [periplasm] + H+ [periplasm] ⇌ Ethanol [cytosol] + H+ [cytosol]

153. 5-Fluorocytosine diffusion extracellular to periplasm
   5-Fluorocytosine [extracellular space] ⇌ 5-Fluorocytosine [periplasm]

154. 5-fluorocytosine transport via Faciliated Diffusion, periplasmatic
   5-Fluorocytosine [periplasm] ⇌ 5-Fluorocytosine [cytosol]

155. Fe2+ diffusion extracellular to periplasm
   Fe2+ [extracellular space] ⇌ Fe2+ [periplasm]

156. iron (II) transport via ABC system, periplasmatic
   ATP [cytosol] + Fe2+ [periplasm] + H2O [cytosol] → ADP [cytosol] + Fe2+ [cytosol] + H+ [cytosol] + phosphate [cytosol]

157. Fe3+ diffusion extracellular to periplasm
   Fe3+ [extracellular space] ⇌ Fe3+ [periplasm]

158. iron (III) transport via ABC system, periplasmatic, EC 3.6.3.30
   ATP [cytosol] + Fe3+ [periplasm] + H2O [cytosol] → ADP [cytosol] + Fe3+ [cytosol] + H+ [cytosol] + phosphate [cytosol]

159. Ferrichrome diffusion extracellular to periplasm
   Ferrichrome [extracellular space] ⇌ Ferrichrome [periplasm]

160. Ferrichrome transport via ABC module, periplasmatic, EC 3.6.3.34
   ATP [cytosol] + Ferrichrome [periplasm] + H2O [cytosol] → ADP [cytosol] + Ferrichrome [cytosol] + H+ [cytosol] + phosphate [cytosol]

161. Formate diffusion extracellular to periplasm
   Formate [extracellular space] ⇌ Formate [periplasm]

162. formate transport in via proton symport, periplasmatic
   Formate [periplasm] + H+ [periplasm] ⇌ Formate [cytosol] + H+ [cytosol]

163. D-Fructose diffusion extracellular to periplasm
   D-Fructose [extracellular space] ⇌ D-Fructose [periplasm]

164. D-fructose transport via PEP:Pyr PTS, periplasmatic
   D-Fructose [periplasm] + Phosphoenolpyruvate [cytosol] → D-Fructose 1-phosphate [cytosol] + Pyruvate [cytosol]

165. L-Fucose 1-phosphate diffusion extracellular to periplasm
   L-Fucose 1-phosphate [extracellular space] ⇌ L-Fucose 1-phosphate [periplasm]

166. Fucose 1-phosphate transport via phosphate antiport, periplasmatic
   L-Fucose 1-phosphate [periplasm] + 2 phosphate [cytosol] ⇌ L-Fucose 1-phosphate [cytosol] + 2 phosphate [periplasm]

167. L-fucose diffusion extracellular to periplasm
   L-fucose [extracellular space] ⇌ L-fucose [periplasm]

168. L-fucose transport via proton symport (2 per proton), periplasmatic
   2 L-fucose [periplasm] + H+ [periplasm] ⇌ 2 L-fucose [cytosol] + H+ [cytosol]

169. Fumarate diffusion extracellular to periplasm
   Fumarate [extracellular space] ⇌ Fumarate [periplasm]

170. Fumarate transport via proton symport (2 H), periplasmatic
   Fumarate [periplasm] + 2 H+ [periplasm] → Fumarate [cytosol] + 2 H+ [cytosol]

171. fumarate reversible transport via symport, periplasmatic
   Fumarate [periplasm] + H+ [periplasm] ⇌ Fumarate [cytosol] + H+ [cytosol]

172. D-Glucose 6-phosphate diffusion extracellular to periplasm
   D-Glucose 6-phosphate [extracellular space] ⇌ D-Glucose 6-phosphate [periplasm]

173. Glucose-6-phosphate transport via phosphate antiport, periplasmatic
   D-Glucose 6-phosphate [periplasm] + 2 phosphate [cytosol] → D-Glucose 6-phosphate [cytosol] + 2 phosphate [periplasm]

174. D-Galactarate diffusion extracellular to periplasm
   D-Galactarate [extracellular space] ⇌ D-Galactarate [periplasm]

175. galactarate transport in via proton symport, periplasmatic
   D-Galactarate [periplasm] + H+ [periplasm] ⇌ D-Galactarate [cytosol] + H+ [cytosol]

176. galactitol diffusion extracellular to periplasm
   galactitol [extracellular space] ⇌ galactitol [periplasm]

177. Galactitol transport via PEP:Pyr PTS, periplasmatic
   galactitol [periplasm] + Phosphoenolpyruvate [cytosol] → Galactitol 1-phosphate [cytosol] + Pyruvate [cytosol]

178. galacturonate transport in via proton symport, periplasmatic
   D-Galacturonate [cytosol] + H+ [cytosol] ⇌ D-Galacturonate [periplasm] + H+ [periplasm]

179. D-Galacturonate diffusion extracellular to periplasm
   D-Galacturonate [extracellular space] ⇌ D-Galacturonate [periplasm]

180. D-Galactose diffusion extracellular to periplasm
   D-Galactose [extracellular space] ⇌ D-Galactose [periplasm]

181. D-galactose transport via ABC system, periplasmatic, EC 3.6.3.17
   ATP [cytosol] + D-Galactose [periplasm] + H2O [cytosol] → ADP [cytosol] + D-Galactose [cytosol] + H+ [cytosol] + phosphate [cytosol]

182. D-Galactose Transport via Proton Symport, periplasmatic
   D-Galactose [periplasm] + 2 H+ [periplasm] ⇌ D-Galactose [cytosol] + 2 H+ [cytosol]

183. D-Glucosamine diffusion extracellular to periplasm
   D-Glucosamine [extracellular space] ⇌ D-Glucosamine [periplasm]

184. D-glucosamine transport via PEP:Pyr PTS, periplasmatic
   D-Glucosamine [periplasm] + Phosphoenolpyruvate [cytosol] → D-Glucosamine 6-phosphate [cytosol] + Pyruvate [cytosol]

185. glucosamine transport (proton symport), periplasmatic
   D-Glucosamine [periplasm] + H+ [periplasm] ⇌ D-Glucosamine [cytosol] + H+ [cytosol]

186. gamma-butyrobetaine transport, periplasmatic
   gamma-butyrobetaine [cytosol] → gamma-butyrobetaine [periplasm]

187. glycolaldehyde diffusion extracellular to periplasm
   glycolaldehyde [extracellular space] ⇌ glycolaldehyde [periplasm]

188. Glycoaldehydye reversible transport, periplasmatic
   glycolaldehyde [periplasm] ⇌ glycolaldehyde [cytosol]

189. Glycocholate diffusion extracellular to periplasm
   glycocholate [extracellular space] ⇌ glycocholate [periplasm]

190. D-gluconate diffusion extracellular to periplasm
   D-gluconate [extracellular space] ⇌ D-gluconate [periplasm]

191. D-gluconate transport via proton symport, reversible, periplasmatic
   D-gluconate [periplasm] + H+ [periplasm] ⇌ D-gluconate [cytosol] + H+ [cytosol]

192. D-glucarate(2-) diffusion extracellular to periplasm
   D-glucarate(2-) [extracellular space] ⇌ D-glucarate(2-) [periplasm]

193. glucarate transport in via proton symport, periplasmatic
   D-glucarate(2-) [periplasm] + H+ [periplasm] ⇌ D-glucarate(2-) [cytosol] + H+ [cytosol]

194. D-glucuronate diffusion extracellular to periplasm
   D-glucuronate [extracellular space] ⇌ D-glucuronate [periplasm]

195. glucuronate transport in via proton symport, periplasmatic
   D-glucuronate [periplasm] + H+ [periplasm] ⇌ D-glucuronate [cytosol] + H+ [cytosol]

196. D-glucose diffusion extracellular to periplasm
   D-glucose [extracellular space] ⇌ D-glucose [periplasm]

197. D-glucose transport via ABC system, periplasmatic, EC 3.6.3.17
   ATP [cytosol] + D-glucose [periplasm] + H2O [cytosol] → ADP [cytosol] + D-glucose [cytosol] + H+ [cytosol] + phosphate [cytosol]

198. D-glucose transport via PEP:Pyr PTS, periplasmatic
   D-glucose [periplasm] + Phosphoenolpyruvate [cytosol] → D-Glucose 6-phosphate [cytosol] + Pyruvate [cytosol]

199. D-glucose transport in via proton symport, periplasmatic
   D-glucose [periplasm] + H+ [periplasm] → D-glucose [cytosol] + H+ [cytosol]

200. L-glutamine diffusion extracellular to periplasm
   L-glutamine [extracellular space] ⇌ L-glutamine [periplasm]

201. L-glutamine transport via ABC system, periplasmatic, EC 3.6.3.21
   ATP [cytosol] + L-glutamine [periplasm] + H2O [cytosol] → ADP [cytosol] + L-glutamine [cytosol] + H+ [cytosol] + phosphate [cytosol]

202. L-glutamate diffusion extracellular to periplasm
   L-glutamate [extracellular space] ⇌ L-glutamate [periplasm]

203. L-glutamate transport via ABC system, periplasmatic, EC 3.6.3.21
   ATP [cytosol] + L-glutamate [periplasm] + H2O [cytosol] → ADP [cytosol] + L-glutamate [cytosol] + H+ [cytosol] + phosphate [cytosol]

204. L-glutamate transport via proton symport, reversible, periplasmatic
   L-glutamate [periplasm] + H+ [periplasm] ⇌ L-glutamate [cytosol] + H+ [cytosol]

205. Major Facilitator (Mfs) Tcdb:2.A.18.6.3, periplasmatic
   L-glutamate [periplasm] + Sodium [periplasm] → L-glutamate [cytosol] + Sodium [cytosol]

206. Glycyl-L-asparagine diffusion extracellular to periplasm
   Glycyl-L-asparagine [extracellular space] ⇌ Glycyl-L-asparagine [periplasm]

207. Glycyl-L-asparagine transport via ABC system, periplasmatic
   ATP [cytosol] + Glycyl-L-asparagine [periplasm] + H2O [cytosol] → ADP [cytosol] + Glycyl-L-asparagine [cytosol] + H+ [cytosol] + phosphate [cytosol]

208. Glycyl-L-aspartate diffusion extracellular to periplasm
   Glycyl-L-aspartate [extracellular space] ⇌ Glycyl-L-aspartate [periplasm]

209. Glycyl-L-aspartate transport via ABC system, periplasmatic
   ATP [cytosol] + Glycyl-L-aspartate [periplasm] + H2O [cytosol] → ADP [cytosol] + Glycyl-L-aspartate [cytosol] + H+ [cytosol] + phosphate [cytosol]

210. glycine betaine diffusion extracellular to periplasm
   glycine betaine [extracellular space] ⇌ glycine betaine [periplasm]

211. Glycine betaine transport via ABC system, periplasmatic
   ATP [cytosol] + glycine betaine [periplasm] + H2O [cytosol] → ADP [cytosol] + glycine betaine [cytosol] + H+ [cytosol] + phosphate [cytosol]

212. Glycerol 3-phosphate diffusion extracellular to periplasm
   Glycerol 3-phosphate [extracellular space] ⇌ Glycerol 3-phosphate [periplasm]

213. sn-Glycerol 3-phosphate transport via ABC system, periplasmatic, EC 3.6.3.20
   ATP [cytosol] + Glycerol 3-phosphate [periplasm] + H2O [cytosol] → ADP [cytosol] + Glycerol 3-phosphate [cytosol] + H+ [cytosol] + phosphate [cytosol]

214. glycerol-3-phosphate transport in via proton symport irreversible, periplasmatic
   Glycerol 3-phosphate [periplasm] + H+ [periplasm] → Glycerol 3-phosphate [cytosol] + H+ [cytosol]

Subsystem: Transport, periplasmatic